Methanospirillum_hungatei_JF-1 (thepanlab/ProStoichiometric): ATP-driven transport
Organism: Methanospirillum hungatei
10 reactions and 5 genes.
The model file names no subsystems; reactions are grouped by the subsystem or pathway that their identifiers have in BiGG, VMH, KEGG or MetaCyc, so a group may be only a fragment of its pathway.

- L-Arginine [extracellular space] + ATP [cytosol] + H2O [cytosol] => ADP [cytosol] + L-Arginine [cytosol] + H+ [cytosol] + Phosphate [cytosol]. L-arginine transport via ABC system (EC 3.6.3.21), encoded by WP_011447104.1.
- L-Asparagine [extracellular space] + ATP [cytosol] + H2O [cytosol] => ADP [cytosol] + L-Asparagine [cytosol] + H+ [cytosol] + Phosphate [cytosol]. L-asparagine transport via ABC system, encoded by WP_011447104.1.
- ATP [cytosol] + Glycine [extracellular space] + H2O [cytosol] => ADP [cytosol] + Glycine [cytosol] + H+ [cytosol] + Phosphate [cytosol]. Glycine transport via ABC system, encoded by WP_011447104.1.
- ATP [cytosol] + H2O [cytosol] + L-Lysine [extracellular space] => ADP [cytosol] + H+ [cytosol] + L-Lysine [cytosol] + Phosphate [cytosol]. L-lysine transport via ABC system (EC 3.6.3.21), encoded by WP_011447104.1.
- ATP [cytosol] + H2O [cytosol] + Sodium [extracellular space] => ADP [cytosol] + H+ [cytosol] + Sodium [cytosol] + Phosphate [cytosol]. NAabc, encoded by WP_048067690.1.
- ATP [cytosol] + H2O [cytosol] + L-Phenylalanine [extracellular space] => ADP [cytosol] + H+ [cytosol] + L-Phenylalanine [cytosol] + Phosphate [cytosol]. PHEabc, encoded by WP_011447104.1.
- ATP [cytosol] + H2O [cytosol] + L-Serine [extracellular space] => ADP [cytosol] + H+ [cytosol] + Phosphate [cytosol] + L-Serine [cytosol]. L-serine transport via ABC system, encoded by WP_011447104.1.
- ATP [cytosol] + H2O [cytosol] + L-Threonine [extracellular space] => ADP [cytosol] + H+ [cytosol] + Phosphate [cytosol] + L-Threonine [cytosol]. L-threonine transport via ABC system, encoded by WP_011447104.1 or (WP_011447392.1 and WP_011447394.1 and WP_011447395.1).
- ATP [cytosol] + H2O [cytosol] + L-Tryptophan [extracellular space] => ADP [cytosol] + H+ [cytosol] + Phosphate [cytosol] + L-Tryptophan [cytosol]. TRPabc, encoded by WP_011447104.1.
- ATP [cytosol] + H2O [cytosol] + L-Tyrosine [extracellular space] => ADP [cytosol] + H+ [cytosol] + Phosphate [cytosol] + L-Tyrosine [cytosol]. TYRabc, encoded by WP_011447104.1.

Genes: WP_011447104.1, WP_048067690.1, WP_011447392.1, WP_011447394.1, WP_011447395.1